A KEGG organism pathway
Organism: Herbinix luporum (Prokaryotes > Bacteria > Clostridia > Herbinix) (part 3 of 4)
The steps and any description are KEGG's general ones. This genome's genes are matched to them by orthology.

[Reaction sequence 45 (genes listed for only part of it)]
6) L-Cystathionine <=> L-Cysteine. Reaction R01001. No gene is listed for this step.

[Reaction sequence 46 (genes listed for only part of it)]
1) 3-Phospho-D-glycerate <=> 3-Phosphonooxypyruvate. 3-Phospho-D-glycerate + NAD+ <=> 3-Phosphonooxypyruvate + NADH + H+ (R01513, EC 1.1.1.95). Catalysed by D-3-phosphoglycerate dehydrogenase / 2-oxoglutarate reductase: SD1D_1858.
2) 3-Phosphonooxypyruvate <=> O-Phospho-L-serine. O-Phospho-L-serine + 2-Oxoglutarate <=> 3-Phosphonooxypyruvate + L-Glutamate (R04173, EC 2.6.1.52). Catalysed by phosphoserine aminotransferase: serC (SD1D_1859).
3) O-Phospho-L-serine <=> L-Serine. Reaction R00582. No gene is listed for this step.

[Reaction sequence 47 (genes listed for only part of it)]
1) Phosphatidate <=> CDP-diacylglycerol. CTP + Phosphatidate <=> Diphosphate + CDP-diacylglycerol (R01799, EC 2.7.7.41). Catalysed by phosphatidate cytidylyltransferase: SD1D_0884.
2) CDP-diacylglycerol <=> Phosphatidylserine. CDP-diacylglycerol + L-Serine <=> CMP + Phosphatidylserine (R01800, EC 2.7.8.8). Catalysed by CDP-diacylglycerol---serine O-phosphatidyltransferase: SD1D_1220, SD1D_1338.
3) Phosphatidylserine <=> Phosphatidylethanolamine. Reaction R02055. No gene is listed for this step.

[Reaction sequence 48]
1) Starch <=> D-Glucose 1-phosphate. Starch + Orthophosphate <=> Amylose + D-Glucose 1-phosphate (R02111, EC 2.4.1.1). Catalysed by glycogen phosphorylase: GlyP (SD1D_0670); 4-alpha-glucanotransferase: malQ (SD1D_0669).
2) D-Glucose 1-phosphate <=> D-Glucose 6-phosphate (R08639, EC 5.4.2.2). Catalysed by phosphoglucomutase: pgcA (SD1D_0300).

[Reaction sequence 49 (genes listed for only part of it)]
1) GMP <=> Guanosine. GMP + H2O <=> Guanosine + Orthophosphate (R01227, EC 3.1.3.5). Catalysed by 5'/3'-nucleotidase: SD1D_0142; 2',3'-cyclic-nucleotide 2'-phosphodiesterase / 3'-nucleotidase / 5'-nucleotidase: SD1D_0580.
2) Guanosine <=> Guanine. Guanosine + Orthophosphate <=> Guanine + alpha-D-Ribose 1-phosphate (R02147, EC 2.4.2.1). Catalysed by purine-nucleoside phosphorylase: deoD; purine-nucleoside/S-methyl-5'-thioadenosine phosphorylase / adenosine deaminase: SD1D_1127.
3) Guanine <=> Xanthine. Reaction R01676. No gene is listed for this step.
4) Xanthine <=> Urate. Reaction R02103 or R02107. No gene is listed for this step.

[Further reactions]
* Fumarate <=> (S)-Malate. (S)-Malate <=> Fumarate + H2O (R01082, EC 4.2.1.2). Catalysed by fumarate hydratase subunit alpha: SD1D_0007; fumarate hydratase subunit beta: SD1D_0008.
* Acetaldehyde <=> Acetyl-CoA. Acetaldehyde + CoA + NAD+ <=> Acetyl-CoA + NADH + H+ (R00228, EC 1.2.1.10). Catalysed by acetaldehyde dehydrogenase / alcohol dehydrogenase: adhE (SD1D_2255).
* Pyruvate <=> Phosphoenolpyruvate. ATP + Pyruvate + Orthophosphate <=> AMP + Phosphoenolpyruvate + Diphosphate (R00206, EC 2.7.9.1). Catalysed by pyruvate, orthophosphate dikinase: ppdK (SD1D_0473).
* 2-Oxoglutarate <=> L-Glutamate. L-Glutamate + NADP+ + H2O <=> 2-Oxoglutarate + Ammonia + NADPH + H+ (R00248, EC 1.4.1.13). Catalysed by glutamate synthase (NADPH) small chain: sudA (SD1D_1227), sudA2 (SD1D_1803).
* D-Erythrose 4-phosphate + Glycerone phosphate <=> Sedoheptulose 1,7-bisphosphate. Sedoheptulose 1,7-bisphosphate <=> Glycerone phosphate + D-Erythrose 4-phosphate (R01829, EC 4.1.2.13). Catalysed by fructose-bisphosphate aldolase, class II: fba.
* Dihydropteroate <=> Dihydrofolate. ATP + Dihydropteroate + L-Glutamate <=> ADP + Orthophosphate + Dihydrofolate (R02237, EC 6.3.2.12, 6.3.2.17). Catalysed by dihydrofolate synthase / folylpolyglutamate synthase: SD1D_1589.
* Dihydrofolate <=> Tetrahydrofolate. Tetrahydrofolate + NAD+ <=> Dihydrofolate + NADH + H+ (R00936, EC 1.5.1.3). Catalysed by dihydrofolate reductase: SD1D_0457.
* Dihydrofolate <=> Tetrahydrofolate. Tetrahydrofolate + NADP+ <=> Dihydrofolate + NADPH + H+ (R00939, EC 1.5.1.3). Catalysed by dihydrofolate reductase: SD1D_0457.
* 5'-Methylthioadenosine <=> 5-Methylthio-D-ribose. 5'-Methylthioadenosine + H2O <=> Adenine + 5-Methylthio-D-ribose (R01401, EC 3.2.2.9). Catalysed by adenosylhomocysteine nucleosidase: SD1D_0059.
* 5'-Methylthioadenosine <=> S-Methyl-5-thio-D-ribose 1-phosphate. 5'-Methylthioadenosine + Orthophosphate <=> Adenine + S-Methyl-5-thio-D-ribose 1-phosphate (R01402, EC 2.4.2.28). Catalysed by purine-nucleoside/S-methyl-5'-thioadenosine phosphorylase / adenosine deaminase: SD1D_1127.
* D-Glycerate <=> 2-Phospho-D-glycerate. D-Glycerate + ATP <=> 2-Phospho-D-glycerate + ADP (R08572, EC 2.7.1.165). Catalysed by glycerate 2-kinase: SD1D_2289.
* L-Glutamate <=> L-Glutamyl-tRNA(Glu). tRNA(Glu) + L-Glutamate + ATP <=> L-Glutamyl-tRNA(Glu) + Diphosphate + AMP (R05578, EC 6.1.1.17). Catalysed by glutamyl-tRNA synthetase: gltX (SD1D_2224).
* 2-Phosphoglycolate <=> Glycolate. 2-Phosphoglycolate + H2O <=> Glycolate + Orthophosphate (R01334, EC 3.1.3.18). Catalysed by phosphoglycolate phosphatase: SD1D_0703, SD1D_0936, SD1D_2352.
* Uridine <=> alpha-D-Ribose 1-phosphate. Uridine + Orthophosphate <=> Uracil + alpha-D-Ribose 1-phosphate (R01876, EC 2.4.2.2). Catalysed by pyrimidine-nucleoside phosphorylase: pdp (SD1D_1079).
* D-Xylulose <=> D-Xylulose 5-phosphate. ATP + D-Xylulose <=> ADP + D-Xylulose 5-phosphate (R01639, EC 2.7.1.17). Catalysed by xylulokinase: SD1D_1949.
* Phenylacetic acid <=> Phenylacetyl-CoA. ATP + Phenylacetic acid + CoA <=> AMP + Diphosphate + Phenylacetyl-CoA (R02539, EC 6.2.1.30). Catalysed by phenylacetate-CoA ligase: paaK (SD1D_0507), paaK2 (SD1D_0511).
* 3,4-Dihydroxy-L-phenylalanine <=> 4,5-seco-Dopa. 3,4-Dihydroxy-L-phenylalanine + Oxygen <=> 4,5-seco-Dopa (R08836, EC 1.13.11.-). Catalysed by 4,5-DOPA dioxygenase extradiol: SD1D_1277.
* L-Formylkynurenine <=> L-Kynurenine. L-Formylkynurenine + H2O <=> Formate + L-Kynurenine (R01959, EC 3.5.1.9). Catalysed by arylformamidase: SD1D_0997.
* Oxaloacetate + Propanoyl-CoA <=> 2-Methylcitrate. 2-Methylcitrate + CoA <=> Propanoyl-CoA + Oxaloacetate + H2O (R00931, EC 2.3.3.5). Catalysed by 2-methylcitrate synthase: SD1D_1656.
* (Z)-But-2-ene-1,2,3-tricarboxylate <=> (2S,3R)-3-Hydroxybutane-1,2,3-tricarboxylate. (2S,3R)-3-Hydroxybutane-1,2,3-tricarboxylate <=> (Z)-But-2-ene-1,2,3-tricarboxylate + H2O (R04425, EC 4.2.1.99). Catalysed by aconitate hydratase A / 2-methylisocitrate dehydratase: acnA.
* L-Leucine <=> 4-Methyl-2-oxopentanoate. L-Leucine + 2-Oxoglutarate <=> 4-Methyl-2-oxopentanoate + L-Glutamate (R01090, EC 2.6.1.42). Catalysed by branched-chain amino acid aminotransferase: ilvK.
* Oxaloacetate <=> L-Aspartate. L-Aspartate + 2-Oxoglutarate <=> Oxaloacetate + L-Glutamate (R00355, EC 2.6.1.1). Catalysed by aspartate aminotransferase: SD1D_1073; aspartate aminotransferase: SD1D_2029.
* Anthraniloyl-CoA <=> 2-Methylquinolin-4-ol. Anthraniloyl-CoA + 2 Malonyl-CoA <=> 2-Methylquinolin-4-ol + 3 CO2 + 3 CoA (R12049, EC 2.3.1.-). Catalysed by acyl carrier protein: SD1D_1103, SD1D_1851.
* Indoleglycerol phosphate <=> Indole. Indoleglycerol phosphate <=> Indole + D-Glyceraldehyde 3-phosphate (R02340, EC 4.2.1.20). Catalysed by tryptophan synthase alpha chain: trpA; tryptophan synthase beta chain: trpB; tryptophan synthase beta chain: trpB2.
* 5,10-Methylenetetrahydrofolate <=> 5-Methyltetrahydrofolate. 5-Methyltetrahydrofolate + NAD+ <=> 5,10-Methylenetetrahydrofolate + NADH + H+ (R07168, EC 1.5.1.54). Catalysed by methylenetetrahydrofolate reductase (NADH): metF (SD1D_0219), SD1D_0249.
* 2-Oxo-3-hydroxy-4-phosphobutanoate <=> O-Phospho-4-hydroxy-L-threonine. O-Phospho-4-hydroxy-L-threonine + 2-Oxoglutarate <=> 2-Oxo-3-hydroxy-4-phosphobutanoate + L-Glutamate (R05085, EC 2.6.1.52). Catalysed by phosphoserine aminotransferase: serC.
* Thiamin monophosphate <=> Thiamine. Thiamin monophosphate + H2O <=> Thiamine + Orthophosphate (R02135, EC 3.1.3.100). Catalysed by ribosome biogenesis GTPase / thiamine phosphate phosphatase: rsgA (SD1D_0807).
* Thiamine <=> Thiamin diphosphate. ATP + Thiamine <=> AMP + Thiamin diphosphate (R00619, EC 2.7.6.2). Catalysed by thiamine pyrophosphokinase: SD1D_0809.
* 2-trans,6-trans-Farnesal <=> Farnesoic acid. 2-trans,6-trans-Farnesal + NAD+ + H2O <=> Farnesoic acid + NADH + H+ (R08146, EC 1.2.1.3). Catalysed by aldehyde dehydrogenase (NAD+): ywdH (SD1D_0518).
* Dethiobiotin <=> Biotin. Dethiobiotin + Sulfur donor + 2 S-Adenosyl-L-methionine + 2 e- + 2 H+ <=> Biotin + 2 L-Methionine + 2 5'-Deoxyadenosine (R01078, EC 2.8.1.6). Catalysed by biotin synthase: SD1D_2281.
* L-Threonine <=> 2-Oxobutanoate. L-Threonine <=> 2-Oxobutanoate + Ammonia (R00996, EC 4.3.1.19). Catalysed by threonine dehydratase: SD1D_1107.
* dUTP <=> dUMP. dUTP + H2O <=> dUMP + Diphosphate (R02100, EC 3.6.1.23). Catalysed by dUTP diphosphatase: SD1D_1938.
* dUMP <=> dTMP. dUMP + 5,10-Methylenetetrahydrofolate <=> Dihydrofolate + dTMP (R02101, EC 2.1.1.45). Catalysed by thymidylate synthase: thyA (SD1D_0456).
* Ammonia <=> L-Glutamine. ATP + L-Glutamate + Ammonia <=> ADP + Orthophosphate + L-Glutamine (R00253, EC 6.3.1.2). Catalysed by glutamine synthetase: glnA3 (SD1D_1854).
* O-Phospho-L-homoserine <=> L-Threonine. O-Phospho-L-homoserine + H2O <=> L-Threonine + Orthophosphate (R01466, EC 4.2.3.1). Catalysed by threonine synthase: SD1D_2019.
* L-Ribulose 5-phosphate <=> D-Xylulose 5-phosphate (R05850, EC 5.1.3.4). Catalysed by L-ribulose-5-phosphate 4-epimerase: ulaF (SD1D_0127).
* D-Galacturonate <=> D-Tagaturonate (R01983, EC 5.3.1.12). Catalysed by glucuronate isomerase: uxaC.
* L-Serine <=> Pyruvate. L-Serine <=> Pyruvate + Ammonia (R00220, EC 4.3.1.17, 4.3.1.19). Catalysed by L-serine dehydratase: sdaAA (SD1D_1700), SD1D_1701; threonine dehydratase: SD1D_1107.
* 3-Aminopropanal <=> beta-Alanine. 3-Aminopropanal + NAD+ + H2O <=> beta-Alanine + NADH + H+ (R00904, EC 1.2.1.3). Catalysed by aldehyde dehydrogenase (NAD+): ywdH.
* AMP <=> ADP. ATP + AMP <=> 2 ADP (R00127, EC 2.7.4.3). Catalysed by adenylate kinase: adk (SD1D_0338).
* UMP <=> UDP. ATP + UMP <=> ADP + UDP (R00158, EC 2.7.4.22). Catalysed by uridylate kinase: pyrH (SD1D_0881).
* N4-Acetylaminobutanal <=> 4-Acetamidobutanoate. N4-Acetylaminobutanal + NAD+ + H2O <=> 4-Acetamidobutanoate + NADH + H+ (R05050, EC 1.2.1.3). Catalysed by aldehyde dehydrogenase (NAD+): ywdH.
* 1-Acyl-sn-glycerol 3-phosphate <=> Phosphatidate. Phosphatidate + CoA <=> 1-Acyl-sn-glycerol 3-phosphate + Acyl-CoA (R02241, EC 2.3.1.51). Catalysed by 1-acyl-sn-glycerol-3-phosphate acyltransferase: SD1D_2212, SD1D_2333.
* 2,5-Dioxopentanoate <=> 2-Oxoglutarate. 2,5-Dioxopentanoate + NADP+ + H2O <=> 2-Oxoglutarate + NADPH + H+ (R00264, EC 1.2.1.3). Catalysed by aldehyde dehydrogenase (NAD+): ywdH.
* (S)-1-Pyrroline-5-carboxylate <=> L-Proline. L-Proline + NAD+ <=> (S)-1-Pyrroline-5-carboxylate + NADH + H+ (R01248, EC 1.5.1.2). Catalysed by pyrroline-5-carboxylate reductase: SD1D_1074.
* alpha-D-Glucose 6-phosphate <=> D-Glucose 1-phosphate. D-Glucose 1-phosphate <=> alpha-D-Glucose 6-phosphate (R00959, EC 5.4.2.2). Catalysed by phosphoglucomutase: pgcA.
* L-Arogenate <=> L-Phenylalanine. L-Arogenate <=> L-Phenylalanine + H2O + CO2 (R00691, EC 4.2.1.51). Catalysed by chorismate mutase / prephenate dehydratase: SD1D_1587.
* D-Ribose 5-phosphate <=> 5-Phospho-alpha-D-ribose 1-diphosphate. ATP + D-Ribose 5-phosphate <=> AMP + 5-Phospho-alpha-D-ribose 1-diphosphate (R01049, EC 2.7.6.1). Catalysed by ribose-phosphate pyrophosphokinase: SD1D_0065, SD1D_2308.
* 2-Oxoadipate <=> Glutaryl-CoA. 2-Oxoadipate + CoA + NAD+ <=> Glutaryl-CoA + CO2 + NADH + H+ (R01933, EC 1.2.1.-). Catalysed by dihydrolipoyl dehydrogenase: SD1D_1811.
* Malonyl-[acyl-carrier protein] + Hexadecanoyl-[acp] <=> 3-Oxostearoyl-[acp]. Hexadecanoyl-[acp] + Malonyl-[acyl-carrier protein] <=> 3-Oxostearoyl-[acp] + Acyl-carrier protein + CO2 (R07762, EC 2.3.1.179). Catalysed by 3-oxoacyl-[acyl-carrier-protein] synthase II: fabF.
* 3-Oxostearoyl-[acp] <=> (3R)-3-Hydroxyoctadecanoyl-[acyl-carrier protein]. 3-Oxostearoyl-[acp] + NADPH + H+ <=> (3R)-3-Hydroxyoctadecanoyl-[acyl-carrier protein] + NADP+ (R07763, EC 1.1.1.100). Catalysed by 3-oxoacyl-[acyl-carrier protein] reductase: fabG, SD1D_0356, fabG2.
* (3R)-3-Hydroxyoctadecanoyl-[acyl-carrier protein] <=> (2E)-Octadecenoyl-[acp]. (3R)-3-Hydroxyoctadecanoyl-[acyl-carrier protein] <=> (2E)-Octadecenoyl-[acp] + H2O (R07764, EC 2.3.1.-, 4.2.1.-). Catalysed by 3-hydroxyacyl-[acyl-carrier-protein] dehydratase: SD1D_1845.
* (2E)-Octadecenoyl-[acp] <=> Octadecanoyl-[acyl-carrier protein]. (2E)-Octadecenoyl-[acp] + NADH + H+ <=> Octadecanoyl-[acyl-carrier protein] + NAD+ (R07765, EC 1.3.1.9). Catalysed by enoyl-[acyl-carrier protein] reductase II: SD1D_1850.
* Octanoic acid <=> [Lipoyl-carrier protein E2]-N6-octanoyl-L-lysine. ATP + Octanoic acid + Lipoyl-carrier protein E2 <=> [Lipoyl-carrier protein E2]-N6-octanoyl-L-lysine + AMP + Diphosphate (R12429, EC 6.3.1.20). Catalysed by lipoate---protein ligase: SD1D_1812.
* CoA <=> Acyl-carrier protein. CoA + Apo-[acyl-carrier protein] <=> Adenosine 3',5'-bisphosphate + Acyl-carrier protein (R01625, EC 2.7.8.7). Catalysed by holo-[acyl-carrier protein] synthase: SD1D_0521, SD1D_0734.
* Pantetheine 4'-phosphate <=> Dephospho-CoA. Dephospho-CoA + H2O <=> Pantetheine 4'-phosphate + AMP (R03036, EC 3.6.1.9). Catalysed by nucleoside triphosphate diphosphatase: SD1D_0183.
* Propanoyl-CoA <=> Propanoyl phosphate. Propanoyl-CoA + Orthophosphate <=> Propanoyl phosphate + CoA (R00921, EC 2.3.1.8). Catalysed by phosphate acetyltransferase: pta.
* L-Glutamate <=> L-Glutamine. L-Glutamine + H2O <=> L-Glutamate + Ammonia (R00256, EC 6.3.5.5). Catalysed by carbamoyl-phosphate synthase large subunit: carB.
* L-Glutamate <=> D-Glutamate (R00260, EC 5.1.1.3). Catalysed by glutamate racemase: murI (SD1D_2337).
* 2-Oxoglutarate <=> L-Glutamate. 2 L-Glutamate + NADP+ <=> L-Glutamine + 2-Oxoglutarate + NADPH + H+ (R00114, EC 1.4.1.13). Catalysed by glutamate synthase (NADPH) small chain: sudA, sudA2.
* 2-Oxoglutarate <=> L-Glutamate. L-Glutamate + NAD+ + H2O <=> 2-Oxoglutarate + Ammonia + NADH + H+ (R00243, EC 1.4.1.2). Catalysed by glutamate dehydrogenase: gdhA (SD1D_0422).
* (4R)-4-Hydroxy-2-oxoglutarate <=> L-erythro-4-Hydroxyglutamate. L-erythro-4-Hydroxyglutamate + 2-Oxoglutarate <=> (4R)-4-Hydroxy-2-oxoglutarate + L-Glutamate (R05052, EC 2.6.1.1). Catalysed by aspartate aminotransferase: SD1D_1073; aspartate aminotransferase: SD1D_2029.
* Pyridoxine <=> Pyridoxine phosphate. ATP + Pyridoxine <=> ADP + Pyridoxine phosphate (R01909, EC 2.7.1.35). Catalysed by pyridoxine kinase: SD1D_1215.
* Ammonia <=> Hydroxylamine. Ammonia + NAD+ + H2O <=> Hydroxylamine + NADH + H+ (R00143, EC 1.7.99.1). Catalysed by hydroxylamine reductase: hcp (SD1D_2291).
* L-Aspartate <=> D-Aspartate (R00491, EC 5.1.1.13). Catalysed by aspartate racemase: SD1D_1578.
* Acetaldehyde <=> Acetate. Acetaldehyde + NAD+ + H2O <=> Acetate + NADH + H+ (R00710, EC 1.2.1.3). Catalysed by aldehyde dehydrogenase (NAD+): ywdH.
* Pyruvate <=> Acetyl-CoA. Acetyl-CoA + Formate <=> CoA + Pyruvate (R00212, EC 2.3.1.54). Catalysed by formate C-acetyltransferase: pflB (SD1D_0572).
* L-Cysteate <=> 3-Sulfopyruvate. L-Cysteate + 2-Oxoglutarate <=> 3-Sulfopyruvate + L-Glutamate (R02433, EC 2.6.1.1). Catalysed by aspartate aminotransferase: SD1D_1073; aspartate aminotransferase: SD1D_2029.
* D-Alanine <=> D-Alanyl-D-alanine. ATP + 2 D-Alanine <=> ADP + Orthophosphate + D-Alanyl-D-alanine (R01150, EC 6.3.2.4). Catalysed by D-alanine-D-alanine ligase: ddl (SD1D_0246).
* 3-Sulfinylpyruvate <=> 3-Sulfino-L-alanine. 3-Sulfino-L-alanine + 2-Oxoglutarate <=> 3-Sulfinylpyruvate + L-Glutamate (R02619, EC 2.6.1.1). Catalysed by aspartate aminotransferase: SD1D_1073; aspartate aminotransferase: SD1D_2029.
* L-Cysteine + [Enzyme]-cysteine <=> [Enzyme]-S-sulfanylcysteine. [Enzyme]-cysteine + L-Cysteine <=> [Enzyme]-S-sulfanylcysteine + L-Alanine (R07460, EC 2.8.1.7). Catalysed by cysteine desulfurase: SD1D_1624, iscS (SD1D_1772).
* Mercaptopyruvate <=> L-Cysteine. L-Cysteine + 2-Oxoglutarate <=> Mercaptopyruvate + Glutamate (R00896, EC 2.6.1.1). Catalysed by aspartate aminotransferase: SD1D_1073; aspartate aminotransferase: SD1D_2029.
* Phosphoenolpyruvate <=> Pyruvate. Nucleoside triphosphate + Pyruvate <=> NDP + Phosphoenolpyruvate (R02320, EC 2.7.1.40). Catalysed by pyruvate kinase: pyk.
* Oxaloacetate <=> Pyruvate. Oxaloacetate + 2 Sodium cation <=> Pyruvate + CO2 + 2 Sodium cation (R12212, EC 7.2.4.2). Catalysed by oxaloacetate decarboxylase (Na+ extruding) subunit alpha: pycB (SD1D_1114); carboxybiotin decarboxylase: SD1D_0451, gcdB (SD1D_1113).
* L-Threonine O-3-phosphate <=> D-1-Aminopropan-2-ol O-phosphate. L-Threonine O-3-phosphate <=> D-1-Aminopropan-2-ol O-phosphate + CO2 (R06530, EC 4.1.1.81). Catalysed by threonine-phosphate decarboxylase: SD1D_1933.
* 2-Oxoglutarate <=> Succinyl-CoA. 2-Oxoglutarate + CoA + NAD+ <=> Succinyl-CoA + CO2 + NADH + H+ (R08549, EC 1.2.1.105). Catalysed by dihydrolipoyl dehydrogenase: SD1D_1811.
* (S)-Methylmalonate semialdehyde <=> Methylmalonate. (S)-Methylmalonate semialdehyde + NAD+ + H2O <=> Methylmalonate + NADH + H+ (R03869, EC 1.2.1.3). Catalysed by aldehyde dehydrogenase (NAD+): ywdH.
* Mandelonitrile <=> Prunasin. Prunasin + H2O <=> Mandelonitrile + D-Glucose (R02558, EC 3.2.1.21). Catalysed by beta-glucosidase: SD1D_0264, SD1D_1829, SD1D_2284.
* Prunasin <=> Amygdalin. Prunasin + D-Glucose <=> Amygdalin + H2O (R02985, EC 3.2.1.21). Catalysed by beta-glucosidase: SD1D_0264, SD1D_1829, SD1D_2284.
* Quercetin <=> Isoquercitrin. Isoquercitrin + H2O <=> Quercetin + beta-D-Glucose (R13065, EC 3.2.1.21). Catalysed by beta-glucosidase: SD1D_0264, SD1D_1829, SD1D_2284.
* Glycerone phosphate <=> Methylglyoxal. Glycerone phosphate <=> Methylglyoxal + Orthophosphate (R01016, EC 4.2.3.3). Catalysed by methylglyoxal synthase: SD1D_1151, SD1D_1925.
* D-Fructose 6-phosphate <=> D-Fructose 1,6-bisphosphate. Diphosphate + D-Fructose 6-phosphate <=> Orthophosphate + D-Fructose 1,6-bisphosphate (R00764, EC 2.7.1.90). Catalysed by ATP-dependent phosphofructokinase / diphosphate-dependent phosphofructokinase: SD1D_2214.
* GTP <=> GMP. GTP + H2O <=> GMP + Diphosphate (R00426, EC 3.6.1.9). Catalysed by nucleoside triphosphate diphosphatase: SD1D_0183.
* GTP <=> Guanosine 3'-diphosphate 5'-triphosphate. ATP + GTP <=> AMP + Guanosine 3'-diphosphate 5'-triphosphate (R00429, EC 2.7.6.5). Catalysed by GTP diphosphokinase / guanosine-3',5'-bis(diphosphate) 3'-diphosphatase: relA (SD1D_0495); GTP pyrophosphokinase: SD1D_0029, yjbM (SD1D_1039).
* Guanosine 3',5'-bis(diphosphate) <=> GDP. Guanosine 3',5'-bis(diphosphate) + H2O <=> GDP + Diphosphate (R00336, EC 3.1.7.2). Catalysed by GTP diphosphokinase / guanosine-3',5'-bis(diphosphate) 3'-diphosphatase: relA.
* GDP <=> GTP. GTP + Pyruvate <=> GDP + Phosphoenolpyruvate (R00430, EC 2.7.1.40). Catalysed by pyruvate kinase: pyk.
* Guanine <=> GMP. GMP + Diphosphate <=> Guanine + 5-Phospho-alpha-D-ribose 1-diphosphate (R01229, EC 2.4.2.8). Catalysed by hypoxanthine phosphoribosyltransferase: SD1D_0192, hprT (SD1D_0525).
* Xanthine <=> Xanthosine 5'-phosphate. Xanthosine 5'-phosphate + Diphosphate <=> Xanthine + 5-Phospho-alpha-D-ribose 1-diphosphate (R02142, EC 2.4.2.8). Catalysed by hypoxanthine phosphoribosyltransferase: SD1D_0192, hprT.
* Xanthosine 5'-phosphate <=> Xanthosine. Xanthosine 5'-phosphate + H2O <=> Xanthosine + Orthophosphate (R02719, EC 3.1.3.5). Catalysed by 5'/3'-nucleotidase: SD1D_0142; 2',3'-cyclic-nucleotide 2'-phosphodiesterase / 3'-nucleotidase / 5'-nucleotidase: SD1D_0580.
* Xanthosine <=> Xanthine. Xanthosine + Orthophosphate <=> Xanthine + alpha-D-Ribose 1-phosphate (R02297, EC 2.4.2.1). Catalysed by purine-nucleoside phosphorylase: deoD.
* dGTP <=> dGMP. dGTP + H2O <=> dGMP + Diphosphate (R01855, EC 3.6.1.-). Catalysed by XTP/dITP diphosphohydrolase: SD1D_2148.
* dGTP <=> Deoxyguanosine. dGTP + H2O <=> Deoxyguanosine + Triphosphate (R01856, EC 3.1.5.1). Catalysed by dGTPase: SD1D_2026.
* Deoxyguanosine <=> dGMP. dGMP + H2O <=> Deoxyguanosine + Orthophosphate (R01968, EC 3.1.3.5, 3.1.3.89). Catalysed by 5'/3'-nucleotidase: SD1D_0142; 2',3'-cyclic-nucleotide 2'-phosphodiesterase / 3'-nucleotidase / 5'-nucleotidase: SD1D_0580; 5'-deoxynucleotidase: SD1D_2073.
* Deoxyguanosine <=> Guanine. Deoxyguanosine + Orthophosphate <=> Guanine + 2-Deoxy-D-ribose 1-phosphate (R01969, EC 2.4.2.1). Catalysed by purine-nucleoside phosphorylase: deoD.
* GTP <=> dGTP. GTP + Formate <=> dGTP + CO2 + H2O (R11633, EC 1.1.98.6). Catalysed by ribonucleoside-triphosphate reductase (formate): SD1D_0455.
* Dihydrofolate <=> Folate. Dihydrofolate + NAD+ <=> Folate + NADH + H+ (R02235, EC 1.5.1.3). Catalysed by dihydrofolate reductase: SD1D_0457.
* Folate <=> Tetrahydrofolate. Tetrahydrofolate + 2 NAD+ <=> Folate + 2 NADH + 2 H+ (R00937, EC 1.5.1.3). Catalysed by dihydrofolate reductase: SD1D_0457.
* Folinic acid <=> 5,10-Methenyltetrahydrofolate. ATP + Folinic acid + H+ <=> ADP + Orthophosphate + 5,10-Methenyltetrahydrofolate (R02301, EC 6.3.3.2). Catalysed by 5-formyltetrahydrofolate cyclo-ligase: SD1D_1064.
* Tetrahydrofolate <=> 10-Formyltetrahydrofolate. L-Methionyl-tRNA + 10-Formyltetrahydrofolate <=> Tetrahydrofolate + N-Formylmethionyl-tRNA (R03940, EC 2.1.2.9). Catalysed by methionyl-tRNA formyltransferase: fmt (SD1D_0801), SD1D_1295.
* Tetrahydrofolate <=> 5,10-Methenyltetrahydrofolate. 5'-Phosphoribosylglycinamide + 5,10-Methenyltetrahydrofolate + H2O <=> 5'-Phosphoribosyl-N-formylglycinamide + Tetrahydrofolate (R04326, EC 2.1.2.2). Catalysed by phosphoribosylglycinamide formyltransferase 1: SD1D_0406.
* Folate <=> Tetrahydrofolate. Tetrahydrofolate + 2 NADP+ <=> Folate + 2 NADPH + 2 H+ (R00940, EC 1.5.1.3). Catalysed by dihydrofolate reductase: SD1D_0457.
* Dihydrofolate <=> Folate. Dihydrofolate + NADP+ <=> Folate + NADPH + H+ (R02236, EC 1.5.1.3). Catalysed by dihydrofolate reductase: SD1D_0457.
* L-Methionine <=> Methanethiol. O-Acetyl-L-homoserine + Methanethiol <=> L-Methionine + Acetate (R00651, EC 2.5.1.49). Catalysed by O-acetylhomoserine (thiol)-lyase: cysD (SD1D_0928), cysD2 (SD1D_1906).
* P1,P4-Bis(5'-adenosyl)tetraphosphate <=> ADP. P1,P4-Bis(5'-adenosyl)tetraphosphate + H2O <=> 2 ADP (R00125, EC 3.6.1.41). Catalysed by bis(5'-nucleosyl)-tetraphosphatase (symmetrical): SD1D_0956.
* Adenosine <=> Adenine. Adenosine + Orthophosphate <=> Adenine + alpha-D-Ribose 1-phosphate (R01561, EC 2.4.2.1). Catalysed by purine-nucleoside phosphorylase: deoD; purine-nucleoside/S-methyl-5'-thioadenosine phosphorylase / adenosine deaminase: SD1D_1127.
* AMP <=> Adenine. AMP + Diphosphate <=> Adenine + 5-Phospho-alpha-D-ribose 1-diphosphate (R00190, EC 2.4.2.7). Catalysed by adenine phosphoribosyltransferase: apt (SD1D_0494), SD1D_1470.
* ATP <=> AMP. ATP + H2O <=> AMP + Diphosphate (R00087, EC 3.6.1.9). Catalysed by nucleoside triphosphate diphosphatase: SD1D_0183.
* dATP <=> dADP. dATP + Pyruvate <=> dADP + Phosphoenolpyruvate (R01138, EC 2.7.1.40). Catalysed by pyruvate kinase: pyk.
* dADP <=> dAMP. ATP + dAMP <=> ADP + dADP (R01547, EC 2.7.4.3). Catalysed by adenylate kinase: adk.
* dAMP <=> Deoxyadenosine. dAMP + H2O <=> Deoxyadenosine + Orthophosphate (R02088, EC 3.1.3.5, 3.1.3.89). Catalysed by 5'/3'-nucleotidase: SD1D_0142; 2',3'-cyclic-nucleotide 2'-phosphodiesterase / 3'-nucleotidase / 5'-nucleotidase: SD1D_0580; 5'-deoxynucleotidase: SD1D_2073.
* Deoxyadenosine <=> Adenine. Deoxyadenosine + Orthophosphate <=> Adenine + 2-Deoxy-D-ribose 1-phosphate (R02557, EC 2.4.2.1). Catalysed by purine-nucleoside phosphorylase: deoD.
* ATP <=> dATP. ATP + Formate <=> dATP + CO2 + H2O (R11634, EC 1.1.98.6). Catalysed by ribonucleoside-triphosphate reductase (formate): SD1D_0455.
* L-Methionine <=> L-Methionine S-oxide. L-Methionine + Thioredoxin disulfide + H2O <=> L-Methionine S-oxide + Thioredoxin (R02025, EC 1.8.4.14). Catalysed by L-methionine (R)-S-oxide reductase: SD1D_2079.
* 1-(5'-Phosphoribosyl)-5-amino-4-imidazolecarboxamide <=> 5-Amino-4-imidazolecarboxyamide. 1-(5'-Phosphoribosyl)-5-amino-4-imidazolecarboxamide + Diphosphate <=> 5-Amino-4-imidazolecarboxyamide + 5-Phospho-alpha-D-ribose 1-diphosphate (R04378, EC 2.4.2.7). Catalysed by adenine phosphoribosyltransferase: apt, SD1D_1470.
* Hypoxanthine <=> Deoxyinosine. Deoxyinosine + Orthophosphate <=> Hypoxanthine + 2-Deoxy-D-ribose 1-phosphate (R02748, EC 2.4.2.1). Catalysed by purine-nucleoside phosphorylase: deoD.
* IMP <=> Hypoxanthine. IMP + Diphosphate <=> Hypoxanthine + 5-Phospho-alpha-D-ribose 1-diphosphate (R01132, EC 2.4.2.8). Catalysed by hypoxanthine phosphoribosyltransferase: SD1D_0192, hprT.
* Dimethylallyl diphosphate <=> tRNA containing 6-isopentenyladenosine. Dimethylallyl diphosphate + tRNA adenine <=> Diphosphate + tRNA containing 6-isopentenyladenosine (R01122, EC 2.5.1.75). Catalysed by tRNA dimethylallyltransferase: miaA (SD1D_1139).
* 2-Oxobutanoate <=> Propanoyl-CoA. 2-Oxobutanoate + CoA <=> Propanoyl-CoA + Formate (R06987, EC 2.3.1.54). Catalysed by formate C-acetyltransferase: pflB.
* alpha-D-Glucose <=> D-Fructose (R00878, EC 5.3.1.5). Catalysed by xylose isomerase: xylA (SD1D_0722).
* D-Fructose <=> D-Fructose 6-phosphate. ATP + D-Fructose <=> ADP + D-Fructose 6-phosphate (R00760, EC 2.7.1.4). Catalysed by fructokinase: gmuE (SD1D_0282).
* D-Fructose 1-phosphate <=> Glycerone phosphate. D-Fructose 1-phosphate <=> Glycerone phosphate + D-Glyceraldehyde (R02568, EC 4.1.2.13). Catalysed by fructose-bisphosphate aldolase, class II: fba.
* alpha-D-Glucose <=> beta-D-Glucose (R01602, EC 5.1.3.3). Catalysed by aldose 1-epimerase: mro.
* beta-D-Glucose <=> beta-D-Glucose 6-phosphate. ATP + beta-D-Glucose <=> ADP + beta-D-Glucose 6-phosphate (R01600, EC 2.7.1.2). Catalysed by glucokinase: SD1D_0385.
* alpha-D-Glucose <=> Dextrin. Dextrin + H2O <=> D-Glucose + Dextrin (R01791, EC 3.2.1.10). Catalysed by oligo-1,6-glucosidase: malL (SD1D_0676).
* CTP <=> CMP. CTP + H2O <=> CMP + Diphosphate (R00515, EC 3.6.1.9, 3.6.1.-). Catalysed by nucleoside triphosphate diphosphatase: SD1D_0183; nucleoside triphosphate pyrophosphatase: SD1D_0777.
* CMP <=> Cytidine. CMP + H2O <=> Cytidine + Orthophosphate (R00511, EC 3.1.3.5). Catalysed by 5'/3'-nucleotidase: SD1D_0142; 2',3'-cyclic-nucleotide 2'-phosphodiesterase / 3'-nucleotidase / 5'-nucleotidase: SD1D_0580.
* Cytidine <=> Uridine. Cytidine + H2O <=> Uridine + Ammonia (R01878, EC 3.5.4.5). Catalysed by cytidine deaminase: SD1D_0587.
* Uracil <=> Cytosine. Cytosine + H2O <=> Uracil + Ammonia (R00974, EC 3.5.4.1). Catalysed by cytosine/creatinine deaminase: codA (SD1D_0233).
* Cytidine <=> Cytosine. Cytidine + Orthophosphate <=> Cytosine + alpha-D-Ribose 1-phosphate (R02296, EC 2.4.2.2). Catalysed by pyrimidine-nucleoside phosphorylase: pdp.
* CMP <=> Cytidine. ATP + Cytidine <=> ADP + CMP (R00513, EC 2.7.1.48). Catalysed by uridine kinase: SD1D_2022.
* CMP <=> Cytidine. UTP + Cytidine <=> UDP + CMP (R00516). Catalysed by uridine kinase: SD1D_2022.
* CMP <=> Cytidine. GTP + Cytidine <=> GDP + CMP (R00517, EC 2.7.1.48). Catalysed by uridine kinase: SD1D_2022.
* CMP <=> Cytidine. dATP + Cytidine <=> dADP + CMP (R01548). Catalysed by uridine kinase: SD1D_2022.
* CMP <=> Cytidine. dGTP + Cytidine <=> dGDP + CMP (R02091). Catalysed by uridine kinase: SD1D_2022.
* CMP <=> Cytidine. dCTP + Cytidine <=> dCDP + CMP (R02371). Catalysed by uridine kinase: SD1D_2022.
* CMP <=> Cytidine. dUTP + Cytidine <=> dUDP + CMP (R02372). Catalysed by uridine kinase: SD1D_2022.
* CDP <=> CMP. ATP + CMP <=> ADP + CDP (R00512, EC 2.7.4.25). Catalysed by CMP/dCMP kinase: cmk (SD1D_1099), SD1D_2362.
* dUMP <=> dCMP. dCMP + H2O <=> dUMP + Ammonia (R01663, EC 3.5.4.12). Catalysed by dCMP deaminase: DCTD (SD1D_0462).
* dUTP <=> UTP. UTP + Formate <=> dUTP + CO2 + H2O (R11635, EC 1.1.98.6). Catalysed by ribonucleoside-triphosphate reductase (formate): SD1D_0455.
* CTP <=> dCTP. CTP + Formate <=> dCTP + CO2 + H2O (R11636, EC 1.1.98.6). Catalysed by ribonucleoside-triphosphate reductase (formate): SD1D_0455.
* Glutaconyl-1-CoA <=> Crotonoyl-CoA. Glutaconyl-1-CoA <=> Crotonoyl-CoA + CO2 (R03028, EC 1.3.8.6, 7.2.4.5). Catalysed by carboxybiotin decarboxylase: SD1D_0451, gcdB.
* L-Serine <=> Dehydroalanine. L-Serine <=> Dehydroalanine + H2O (R00590, EC 4.3.1.17). Catalysed by L-serine dehydratase: sdaAA, SD1D_1701.
* L-Serine <=> 5,10-Methylenetetrahydromethanopterin. L-Serine + 5,6,7,8-Tetrahydromethanopterin <=> 5,10-Methylenetetrahydromethanopterin + Glycine + H2O (R09099, EC 2.1.2.1). Catalysed by glycine hydroxymethyltransferase: glyA.
* Chitobiose <=> N-Acetyl-alpha-D-glucosamine 1-phosphate. Chitobiose + Orthophosphate <=> N-Acetyl-D-glucosamine + N-Acetyl-alpha-D-glucosamine 1-phosphate (R09942, EC 2.4.1.280). Catalysed by N,N'-diacetylchitobiose phosphorylase: SD1D_1945.
* Hydroxyproline <=> L-1-Pyrroline-3-hydroxy-5-carboxylate. Hydroxyproline + NAD+ <=> L-1-Pyrroline-3-hydroxy-5-carboxylate + NADH + H+ (R03291, EC 1.5.1.2). Catalysed by pyrroline-5-carboxylate reductase: SD1D_1074.
* Hydroxyproline <=> L-1-Pyrroline-3-hydroxy-5-carboxylate. Hydroxyproline + NADP+ <=> L-1-Pyrroline-3-hydroxy-5-carboxylate + NADPH + H+ (R03293, EC 1.5.1.2). Catalysed by pyrroline-5-carboxylate reductase: SD1D_1074.
* alpha-D-Ribose 1-phosphate <=> D-Ribose 5-phosphate (R01057, EC 5.4.2.2, 5.4.2.7). Catalysed by phosphoglucomutase: pgcA; phosphopentomutase: deoB (SD1D_0175).
* UMP <=> UTP. UTP + H2O <=> UMP + Diphosphate (R00662, EC 3.6.1.9, 3.6.1.-). Catalysed by nucleoside triphosphate diphosphatase: SD1D_0183; nucleoside triphosphate pyrophosphatase: SD1D_0777.
* UMP <=> Uridine. UMP + H2O <=> Uridine + Orthophosphate (R00963, EC 3.1.3.5). Catalysed by 5'/3'-nucleotidase: SD1D_0142; 2',3'-cyclic-nucleotide 2'-phosphodiesterase / 3'-nucleotidase / 5'-nucleotidase: SD1D_0580.
* UMP <=> Uracil. UMP + Diphosphate <=> Uracil + 5-Phospho-alpha-D-ribose 1-diphosphate (R00966, EC 2.4.2.9). Catalysed by uracil phosphoribosyltransferase: upp (SD1D_0517).
* UMP <=> Uridine. UTP + Uridine <=> UDP + UMP (R00967). Catalysed by uridine kinase: SD1D_2022.
* UMP <=> Uridine. GTP + Uridine <=> GDP + UMP (R00968, EC 2.7.1.48). Catalysed by uridine kinase: SD1D_2022.
* UMP <=> Uridine. ITP + Uridine <=> IDP + UMP (R00970). Catalysed by uridine kinase: SD1D_2022.
* UMP <=> Uridine. dGTP + Uridine <=> dGDP + UMP (R01880). Catalysed by uridine kinase: SD1D_2022.
* UMP <=> Uridine. dTTP + Uridine <=> dTDP + UMP (R02097). Catalysed by uridine kinase: SD1D_2022.
* UMP <=> Uridine. dCTP + Uridine <=> dCDP + UMP (R02327). Catalysed by uridine kinase: SD1D_2022.
* UMP <=> Uridine. dUTP + Uridine <=> dUDP + UMP (R02332). Catalysed by uridine kinase: SD1D_2022.
* Thiamin diphosphate <=> Thiamin monophosphate. Thiamin diphosphate + H2O <=> Thiamin monophosphate + Orthophosphate (R00615, EC 3.6.1.-). Catalysed by ribosome biogenesis GTPase / thiamine phosphate phosphatase: rsgA.
* Thiamin diphosphate <=> Thiamin triphosphate. Thiamin diphosphate + ADP <=> Thiamin triphosphate + AMP (R11319, EC 2.7.4.3). Catalysed by adenylate kinase: adk.
* Menaquinone <=> Menaquinol. Menaquinone + H+ + NADH <=> Menaquinol + NAD+ (R02964, EC 1.6.5.2). Catalysed by NAD(P)H dehydrogenase (quinone): SD1D_1244.
* meso-2,6-Diaminoheptanedioate <=> UDP-N-acetylmuramoyl-L-alanyl-gamma-D-glutamyl-meso-2,6-diaminopimelate. ATP + UDP-N-acetylmuramoyl-L-alanyl-D-glutamate + meso-2,6-Diaminoheptanedioate <=> ADP + Orthophosphate + UDP-N-acetylmuramoyl-L-alanyl-gamma-D-glutamyl-meso-2,6-diaminopimelate (R02788, EC 6.3.2.13). Catalysed by UDP-N-acetylmuramoyl-L-alanyl-D-glutamate--2,6-diaminopimelate ligase: SD1D_0798.
* UDP-N-acetylmuramoyl-L-alanyl-gamma-D-glutamyl-meso-2,6-diaminopimelate <=> UDP-N-acetylmuramoyl-L-alanyl-D-glutamyl-6-carboxy-L-lysyl-D-alanyl-D-alanine. ATP + UDP-N-acetylmuramoyl-L-alanyl-gamma-D-glutamyl-meso-2,6-diaminopimelate + D-Alanyl-D-alanine <=> ADP + Orthophosphate + UDP-N-acetylmuramoyl-L-alanyl-D-glutamyl-6-carboxy-L-lysyl-D-alanyl-D-alanine (R04617, EC 6.3.2.10). Catalysed by UDP-N-acetylmuramoyl-tripeptide--D-alanyl-D-alanine ligase: SD1D_0245.
* UDP-N-acetylmuramoyl-L-alanyl-D-glutamyl-6-carboxy-L-lysyl-D-alanyl-D-alanine <=> Undecaprenyl-diphospho-N-acetylmuramoyl-L-alanyl-D-glutamyl-meso-2,6-diaminopimeloyl-D-alanyl-D-alanine. UDP-N-acetylmuramoyl-L-alanyl-D-glutamyl-6-carboxy-L-lysyl-D-alanyl-D-alanine + di-trans,poly-cis-Undecaprenyl phosphate <=> UMP + Undecaprenyl-diphospho-N-acetylmuramoyl-L-alanyl-D-glutamyl-meso-2,6-diaminopimeloyl-D-alanyl-D-alanine (R05630, EC 2.7.8.13). Catalysed by phospho-N-acetylmuramoyl-pentapeptide-transferase: mraY (SD1D_0817).

The pathway described above: Metabolic pathways - Herbinix luporum
KEGG pathway hsd01100
